One subsystem of Path2Models BMID000000140592, a genome-scale metabolic model of Roseburia hominis (strain DSM 16839 / NCIMB 14029 / A2-183): 1 reaction and 2 genes.
The model assigns no subsystems; reactions are grouped by the KEGG pathway of their KEGG reaction, so a group may be only a fragment of its pathway. Arrows are two-way because the pipeline did not curate directions.

- H2O + dTDP-4-dehydro-6-deoxy-alpha-D-glucose <-> dTDP-alpha-D-glucose in the intracellular. dTDPglucose 4,6-hydro-lyase (EC 4.2.1.46), encoded by rfbB or MetaCyc_GHYQ_2504_MONOMER.

Subsystem: Biosynthesis of vancomycin group antibiotics